Triacylglycerol Degradation TG(18:2(9Z,12Z)/20:0/18:1(9Z)) (SMP0013130, PW013994)

Organism: Arabidopsis thaliana
Category: Metabolic

Reactions:
1. Water + TG(18:2(9Z,12Z)/20:0/18:1(9Z)) => Oleic acid + Hydrogen Ion + DG(18:2(9Z,12Z)/20:0/0:0); enzyme: triacylglycerol lipase (SDP1); EC 3.1.1.3
2. Water + DG(18:2(9Z,12Z)/20:0/0:0) => MG(0:0/20:0/0:0) + Linoleic acid + Hydrogen Ion; enzyme: diglyceride lipase (?); EC 3.1.1.34/3.1.1.79
3. MG(0:0/20:0/0:0) => MG(20:0/0:0/0:0); spontaneous
4. Water + MG(20:0/0:0/0:0) => Glycerol + Arachidic acid + Hydrogen Ion; enzyme: acylhydrolase (DSEL); EC 3.1.1.23
5. Glycerol + Adenosine triphosphate <=> Adenosine diphosphate + Hydrogen Ion + Glycerol 3-phosphate; enzyme: glycerol kinase (NHO1); EC 2.7.1.30
6. Transport: Glycerol 3-phosphate [Cytosol] => Glycerol 3-phosphate [Mitochondrial Inner Membrane]; transporter: glycerol 3-phosphate transporter (?)
7. Glycerol 3-phosphate + an electron-transfer quinone => Glycerone phosphate + electron-transfer quinol; enzyme: glycerol-3-phosphate dehydrogenase (SDP6); EC 1.1.5.3

Linked pathways:
diacylglycerol and triacylglycerol biosynthesis via TG(18:2(9Z,12Z)/20:0/18:1(9Z))

Proteins:
glycerol kinase (NHO1, Q9M8L4); acylhydrolase (DSEL, O49523); glycerol 3-phosphate transporter (?, Z0Z000); glycerol-3-phosphate dehydrogenase (SDP6, Q9SS48); diglyceride lipase (?, Z0Z000); triacylglycerol lipase (SDP1, Q9LZA6)

Metabolites:
Adenosine diphosphate; Adenosine triphosphate; Arachidic acid; DG(18:2(9Z,12Z)/20:0/0:0); Glycerol; Glycerol 3-phosphate; Glycerone phosphate; Hydrogen Ion; Linoleic acid; MG(0:0/20:0/0:0); MG(20:0/0:0/0:0); Oleic acid; TG(18:2(9Z,12Z)/20:0/18:1(9Z)); Water; an electron-transfer quinone; electron-transfer quinol

Description:
In higher plants, the primary seed storage reserve is triacylglycerol rather than carbohydrates. Thus, triacylglycerol degradation is an important pathway from which plants obtain energy for growth. First, triacylglycerol lipase, an enzyme localized to the oil body (storage vacuole) membrane, catalyzes the conversion of a triglyceride into a 1,2-diglyceride. Second, the predicted enzyme diglyceride lipase (coloured orange in the image) is theorized to catalyze the conversion of a 1,2-diglyceride iinto a 2-acylglycerol. Third, a 2-acylglycerol is spontaneously converted into a 1-monoglyceride. Fourth, acylhydrolase catalyzes the conversion of a 1-monoglyceride into glycerol. Fifth, glycerol kinase catalyzes the conversion of glycerol into glycerol 3-phosphate. Sixth, glycerol-3-phosphate dehydrogenase (coloured dark green in the image), localized to the mitochondrial inner membrane, catalyzes the conversion of glycerol 3-phosphate into glycerone phosphate.

References:
PMID 22303259, PMID 21477884, PMID 14756771, PMID 12586344